1095685.4 (emmamglass/PATHGENN): Chlorocyclohexane and chlorobenzene degradation
Organism: Neisseria meningitidis M7124
5 reactions and 2 genes.
The model file names no subsystems; reactions are grouped by the subsystem or pathway that their identifiers have in BiGG, VMH, KEGG or MetaCyc, so a group may be only a fragment of its pathway.
Gene identifiers with a prefix, such as xba:C7S18_18470, appear to be sequence matches in KEGG and can belong to other species.

1. 4-carboxymethylenebut-2-en-4-olide lactonohydrolase (rxn38509_c), EC 3.1.1.45
   trans-4-Carboxymethylenebut-2-en-4-olide + H2O <=> Maleylacetate + H+  (cytosol)
   Genes: xba:C7S18_18470 or aua:M673_10040

2. 4-Carboxymethylenebut-2-en-4-olide lactonohydrolase (rxn38059_c), EC 3.1.1.45
   4-Carboxymethylenebut-2-en-4-olide + H2O <=> H+ + Maleylacetate  (cytosol)
   Genes: xba:C7S18_18470 or aua:M673_10040

3. 4-carboxymethylenebut-2-en-4-olide lactonohydrolase (rxn04650_c), EC 3.1.1.45
   2,5-Dichloro-carboxymethylenebut-2-en-4-olide + H2O => 2,5-Dichloro-4-oxohex-2-enedioate + H+  (cytosol)
   Genes: xba:C7S18_18470 or aua:M673_10040

4. 2,3,5-trichlorodienelactone lactonohydrolase (rxn15998_c), EC 3.1.1.45
   2,3,5-Trichlorodienelactone + H2O => 2,3,5-Trichloromaleylacetate + H+  (cytosol)
   Genes: xba:C7S18_18470 or aua:M673_10040

5. Protoanemonin lactonohydrolase (rxn03800_c), EC 3.1.1.45
   Protoanemonin + H2O <=> cis-Acetylacrylate + H+  (cytosol)
   Genes: xba:C7S18_18470 or aua:M673_10040